Cardiolipin Biosynthesis CL(i-14:0/16:0/16:0/18:0) (SMP0315581)

Organism: Mus musculus
Category: Metabolite Pathway / Metabolic

Summary
Cardiolipin (CL) is an important component of the inner mitochondrial membrane where it constitutes about 20% of the total lipid composition. It is essential for the optimal function of numerous enzymes that are involved in mitochondrial energy metabolism (Wikipedia). Cardiolipin biosynthesis occurs mainly in the mitochondria, but there also exists an alternative synthesis route for CDP-diacylglycerol that takes place in the endoplasmic reticulum. This second route may supplement this pathway. All membrane-localized enzymes are coloured dark green in the image. First, dihydroxyacetone phosphate (or glycerone phosphate) from glycolysis is used by the cytosolic enzyme glycerol-3-phosphate dehydrogenase [NAD(+)] to synthesize sn-glycerol 3-phosphate. Second, the mitochondrial outer membrane enzyme glycerol-3-phosphate acyltransferase esterifies an acyl-group to the sn-1 position of sn-glycerol 3-phosphate to form 1-acyl-sn-glycerol 3-phosphate (lysophosphatidic acid or LPA). Third, the enzyme 1-acyl-sn-glycerol-3-phosphate acyltransferase converts LPA into phosphatidic acid (PA or 1,2-diacyl-sn-glycerol 3-phosphate) by esterifying an acyl-group to the sn-2 position of the glycerol backbone. PA is then transferred to the inner mitochondrial membrane to continue cardiolipin synthesis. Fourth, magnesium-dependent phosphatidate cytidylyltransferase catalyzes the conversion of PA into CDP-diacylglycerol. Fifth, CDP-diacylglycerol--glycerol-3-phosphate 3-phosphatidyltransferase synthesizes phosphatidylglycerophosphate (PGP). Sixth, phosphatidylglycerophosphatase and protein-tyrosine phosphatase dephosphorylates PGP to form phosphatidylglycerol (PG). Last, cardiolipin synthase catalyzes the synthesis of cardiolipin by transferring a phosphatidyl group from a second CDP-diacylglycerol to PG. It requires a divalent metal cation cofactor.

References
PMID 3027100, PMID 3755721, PMID 3015943, PMID 1721057, PMID 16682971, PMID 16141072